Pathway: Pantothenate and CoA biosynthesis - Bacillus sp. 1s-1
KEGG pathway bacj00770
Organism: Bacillus sp. 1s-1 (Prokaryotes > Bacteria > Bacilli > Bacillus)
The steps and any description are KEGG's general ones. This genome's genes are matched to them by orthology.
Only part of this genome's gene assignments is listed here.
Class: Metabolism > Metabolism of cofactors and vitamins

Reactions
  3-Methyl-2-oxobutanoic acid => 2-Dehydropantoate. 5,10-Methylenetetrahydrofolate + 3-Methyl-2-oxobutanoic acid + H2O <=> Tetrahydrofolate + 2-Dehydropantoate (R01226, EC 2.1.2.11). Catalysed by 3-methyl-2-oxobutanoate hydroxymethyltransferase: panB (CJO35_11860).
  L-Aspartate => beta-Alanine. L-Aspartate <=> beta-Alanine + CO2 (R00489, EC 4.1.1.11). Catalysed by aspartate 1-decarboxylase: panD (CJO35_11850).
  Pantothenate => D-4'-Phosphopantothenate. ATP + Pantothenate <=> ADP + D-4'-Phosphopantothenate (R03018, EC 2.7.1.33). Catalysed by type I pantothenate kinase: coaA (CJO35_12635).
  Pyruvate => (S)-2-Acetolactate. (S)-2-Acetolactate + CO2 <=> 2 Pyruvate (R00226, EC 2.2.1.6). Catalysed by acetolactate synthase I/III small subunit: ilvN (CJO35_14755).
  (R)-2,3-Dihydroxy-3-methylbutanoate => 3-Methyl-2-oxobutanoic acid. (R)-2,3-Dihydroxy-3-methylbutanoate <=> 3-Methyl-2-oxobutanoic acid + H2O (R04441, EC 4.2.1.9). Catalysed by dihydroxy-acid dehydratase: ilvD (CJO35_11575).
  Pantetheine => Pantetheine 4'-phosphate. ATP + Pantetheine <=> ADP + Pantetheine 4'-phosphate (R02971, EC 2.7.1.33). Catalysed by type I pantothenate kinase: coaA.
  N-((R)-Pantothenoyl)-L-cysteine => (R)-4'-Phosphopantothenoyl-L-cysteine. ATP + N-((R)-Pantothenoyl)-L-cysteine <=> ADP + (R)-4'-Phosphopantothenoyl-L-cysteine (R04391, EC 2.7.1.33). Catalysed by type I pantothenate kinase: coaA.

Modules complete in this genome
  Valine/isoleucine biosynthesis, pyruvate => valine / 2-oxobutanoate => isoleucine (M00019)
  Coenzyme A biosynthesis, pantothenate => CoA (M00120)
